One subsystem of Diaphorobacter-nitroreducens (paromita98/RECONSTRUCTION-OF-GENOME-SCALE-METABOLIC-MODEL), a genome-scale metabolic model of Diaphorobacter nitroreducens: 24 reactions and 3 genes.

- S-(2,2-Dichloro-1-hydroxy)ethyl glutathione => GSH + 2,2-Dichloroacetaldehyde in the cytosol. S-(2,2-dichloro-1-hydroxy)ethyl-glutathione 2,2-dichloroacetaldehyde-lyase (glutathione-forming) (EC 2.5.1.18), encoded by NZ_CP016278_1_3197224_3197829. KEGG R07091; MetaNetX MNXR110799.
- H2O + GSH => L-Glutamate + Cys-Gly in the cytosol. glutathione gamma-glutamylaminopeptidase (EC 3.4.19.13), encoded by NZ_CP016278_1_2187533_2189035 or NZ_CP016278_1_3308004_3306427. KEGG R00494; MetaNetX MNXR100136.
- GSH + (1R,2S)-Naphthalene epoxide <=> (1R)-Hydroxy-(2R)-glutathionyl-1,2-dihydronaphthalene in the cytosol. (1R)-hydroxy-(2R)-glutathionyl-1,2-dihydronaphthalene glutathione-lyase (epoxide-forming) (EC 2.5.1.18), encoded by NZ_CP016278_1_3197224_3197829. KEGG R07002; MetaNetX MNXR110715.
- GSH + (1S,2R)-Naphthalene epoxide <=> (1R)-Glutathionyl-(2R)-hydroxy-1,2-dihydronaphthalene in the cytosol. (1R)-glutathionyl-(2R)-hydroxy-1,2-dihydronaphthalene glutathione-lyase (epoxide-forming) (EC 2.5.1.18), encoded by NZ_CP016278_1_3197224_3197829. KEGG R07003; MetaNetX MNXR110716.
- GSH + (1S,2R)-Naphthalene epoxide <=> (1S)-Hydroxy-(2S)-glutathionyl-1,2-dihydronaphthalene in the cytosol. (1S)-hydroxy-(2S)-glutathionyl-1,2-dihydronaphthalene glutathione-lyase (epoxide-forming) (EC 2.5.1.18), encoded by NZ_CP016278_1_3197224_3197829. KEGG R07004; MetaNetX MNXR110717.
- GSH + 1-Nitronaphthalene-7,8-oxide <=> 1-Nitro-7-hydroxy-8-glutathionyl-7,8-dihydronaphthalene in the cytosol. 1-nitro-7-hydroxy-8-glutathionyl-7,8-dihydronaphthalene glutathione-lyase (epoxide-forming) (EC 2.5.1.18), encoded by NZ_CP016278_1_3197224_3197829. KEGG R07023; MetaNetX MNXR110735.
- GSH + 1-Nitronaphthalene-7,8-oxide <=> 1-Nitro-7-glutathionyl-8-hydroxy-7,8-dihydronaphthalene in the cytosol. 1-nitro-7-glutathionyl-8-hydroxy-7,8-dihydronaphthalene glutathione-lyase (epoxide-forming) (EC 2.5.1.18), encoded by NZ_CP016278_1_3197224_3197829. KEGG R07024; MetaNetX MNXR110736.
- GSH + 1-Nitronaphthalene-5,6-oxide <=> 1-Nitro-5-hydroxy-6-glutathionyl-5,6-dihydronaphthalene in the cytosol. 1-nitro-5-hydroxy-6-glutathionyl-5,6-dihydronaphthalene glutathione-lyase (epoxide-forming) (EC 2.5.1.18), encoded by NZ_CP016278_1_3197224_3197829. KEGG R07025; MetaNetX MNXR110737.
- GSH + 1-Nitronaphthalene-5,6-oxide <=> 1-Nitro-5-glutathionyl-6-hydroxy-5,6-dihydronaphthalene in the cytosol. 1-nitro-5-glutathionyl-6-hydroxy-5,6-dihydronaphthalene glutathione-lyase (epoxide-forming) (EC 2.5.1.18), encoded by NZ_CP016278_1_3197224_3197829. KEGG R07026; MetaNetX MNXR110738.
- GSH + Bromobenzene-3,4-oxide <=> 3,4-Dihydro-3-hydroxy-4-S-glutathionyl bromobenzene in the cytosol. 3,4-dihydro-3-hydroxy-4-S-glutathionyl bromobenzene glutathione-lyase (epoxide-forming) (EC 2.5.1.18), encoded by NZ_CP016278_1_3197224_3197829. KEGG R07069; MetaNetX MNXR110777.
- GSH + Bromobenzene-2,3-oxide <=> 2,3-Dihydro-2-S-glutathionyl-3-hydroxy bromobenzene in the cytosol. 2,3-dihydro-2-S-glutathionyl-3-hydroxy bromobenzene glutathione-lyase (epoxide-forming) (EC 2.5.1.18), encoded by NZ_CP016278_1_3197224_3197829. KEGG R07070; MetaNetX MNXR110778.
- GSH + Benzo[a]pyrene-4,5-oxide <=> 4,5-Dihydro-4-hydroxy-5-S-glutathionyl-benzo[a]pyrene in the cytosol. 4,5-dihydro-4-hydroxy-5-S-glutathionyl-benzo[a]pyrene glutathione-lyase (epoxide-forming) (EC 2.5.1.18), encoded by NZ_CP016278_1_3197224_3197829. KEGG R07083; MetaNetX MNXR110791.
- GSH + Benzo[a]pyrene-7,8-diol <=> H2O + 7,8-Dihydro-7-hydroxy-8-S-glutathionyl-benzo[a]pyrene in the cytosol. 7,8-dihydro-7-hydroxy-8-S-glutathionyl-benzo[a]pyrene hydrolase (EC 2.5.1.18), encoded by NZ_CP016278_1_3197224_3197829. KEGG R07084; MetaNetX MNXR110792.
- GSH + Benzo[a]pyrene-cis-7,8-dihydrodiol <=> H2O + 7,8-Dihydro-7-hydroxy-8-S-glutathionyl-benzo[a]pyrene in the cytosol. 7,8-dihydro-7-hydroxy-8-S-glutathionyl-benzo[a]pyrene hydrolase (EC 2.5.1.18), encoded by NZ_CP016278_1_3197224_3197829.
- GSH + 2,2-Dichlorooxirane <=> H+ + Cl- + 2-(S-Glutathionyl)acetyl chloride in the cytosol. 1,1-dichloroethylene-epoxide:glutathione S-(chloroepoxyethyl)transferase [2-(S-glutathionyl)acetyl-chloride-forming] (EC 2.5.1.18), encoded by NZ_CP016278_1_3197224_3197829. KEGG R07092; MetaNetX MNXR110800.
- GSH + Chloroacetyl chloride <=> H+ + Cl- + S-(2-Chloroacetyl)glutathione in the cytosol. chloroacetyl-chloride:glutathione S-chloroacetyltransferase (EC 2.5.1.18), encoded by NZ_CP016278_1_3197224_3197829. KEGG R07093; MetaNetX MNXR110801.
- GSH + TCE <=> H+ + Cl- + DCVG in the cytosol. trichloroethene:glutathione S-(1,2-dichlorovinyl)transferase (EC 2.5.1.18), encoded by NZ_CP016278_1_3197224_3197829. KEGG R07100; MetaNetX MNXR110808.
- GSH + 2-(S-Glutathionyl)acetyl chloride <=> H+ + Cl- + 2-(S-Glutathionyl)acetyl glutathione in the cytosol. 2-(S-glutathionyl)acetyl-chloride:glutathione 2-(S-glutathionyl)acetyltransferase (EC 2.5.1.18), encoded by NZ_CP016278_1_3197224_3197829. KEGG R07094; MetaNetX MNXR110802.
- GSH + 1,2-Dibromoethane <=> H+ + 2 HBr + Glutathione episulfonium ion in the cytosol. 1,2-dibromoethane:glutathione ethylenetransferase (episulfonium-forming) (EC 2.5.1.18), encoded by NZ_CP016278_1_3197224_3197829. KEGG R07113; MetaNetX MNXR110821.
- GSH + 2-Bromoacetaldehyde <=> H+ + HBr + S-(Formylmethyl)glutathione in the cytosol. 2-bromoacetaldehyde:glutathione S-(formylmethyl)transferase (EC 2.5.1.18), encoded by NZ_CP016278_1_3197224_3197829. KEGG R07116; MetaNetX MNXR110824.
- GSH + RX <=> H+ + HX + R-S-Glutathione in the cytosol. RX:glutathione R-transferase (EC 2.5.1.18), encoded by NZ_CP016278_1_3197224_3197829.
- GSH + R-CN <=> H+ + HCN + R-S-Glutathione in the cytosol. R-nitrile:glutathione R-transferase (EC 2.5.1.18), encoded by NZ_CP016278_1_3197224_3197829. KEGG R08511; MetaNetX MNXR112054.
- GSH + Aldophosphamide => H2O + 4-Glutathionyl cyclophosphamide in the cytosol. 4-glutathionyl cyclophosphamide hydrolase (EC 2.5.1.18), encoded by NZ_CP016278_1_3197224_3197829. KEGG R08280; MetaNetX MNXR111835.
- GSH + 2,3-Epoxyaflatoxin B1 <=> Aflatoxin B1exo-8,9-epoxide-GSH in the cytosol. glutathione-S-transferase (EC 2.5.1.18), encoded by NZ_CP016278_1_3197224_3197829.

Genes: NZ_CP016278_1_2187533_2189035, NZ_CP016278_1_3308004_3306427, NZ_CP016278_1_3197224_3197829

Subsystem: 4-hydroxy-2-nonenal detoxification